Pyrimidine synthesis in Escherichia coli P12b
Subsystem of AGORA2 Escherichia coli P12b, a genome-scale metabolic model of Escherichia coli P12b, version 2.01. It holds 23 reactions and 18 genes.

1. Carbamoyl-Phosphate Synthase (Glutamine-Hydrolysing), EC 6.3.5.5
   2 ATP + L-glutamine + H2O + Bicarbonate => 2 ADP + Carbamoyl phosphate + L-glutamate + 2 H+ + phosphate  (cytosol)
   Genes: Escherichia_coli_P12b__.RAST.CDS.32 and Escherichia_coli_P12b__.RAST.CDS.31

2. aspartate carbamoyltransferase, EC 2.1.3.2
   L-aspartate + Carbamoyl phosphate => N-Carbamoyl-L-aspartate + H+ + phosphate  (cytosol)
   Genes: Escherichia_coli_P12b__.RAST.CDS.4877 or Escherichia_coli_P12b__.RAST.CDS.4876

3. Dihydroorotase, EC 3.5.2.3
   (S)-dihydroorotate + H2O <=> N-Carbamoyl-L-aspartate + H+  (cytosol)
   Genes: Escherichia_coli_P12b__.RAST.CDS.2309

4. CTP Synthase (Glutamine), EC 6.3.4.2
   ATP + L-glutamine + H2O + UTP => ADP + CTP + L-glutamate + 2 H+ + phosphate  (cytosol)
   Genes: Escherichia_coli_P12b__.RAST.CDS.3240

5. dihydoorotic acid dehydrogenase (quinone8), EC 1.3.5.2
   (S)-dihydroorotate + Ubiquinone-8 => Orotate + Ubiquinol-8  (cytosol)
   Genes: Escherichia_coli_P12b__.RAST.CDS.1024

6. Orotidine-5-phosphate pyrophosphate phosphoribosyltransferase, EC 2.4.2.10
   Orotate + 5-Phospho-alpha-D-ribose 1-diphosphate => Orotidine 5-phosphate + Diphosphate  (cytosol)
   Genes: Escherichia_coli_P12b__.RAST.CDS.4241

7. Orotidine-5-Phosphate Decarboxylase, EC 4.1.1.23
   H+ + Orotidine 5-phosphate => CO2 + UMP  (cytosol)
   Genes: Escherichia_coli_P12b__.RAST.CDS.2032

8. dihydroorotic acid (menaquinone-8), EC 1.3.5.2
   (S)-dihydroorotate + Menaquinone 8 => Menaquinol 8 + Orotate  (cytosol)
   Genes: Escherichia_coli_P12b__.RAST.CDS.1024

9. Uridine Kinase (ATP:Uridine), EC 2.7.1.213, 2.7.1.48
   ATP + Uridine => ADP + H+ + UMP  (cytosol)
   Genes: Escherichia_coli_P12b__.RAST.CDS.2440

10. cytidine kinase (dCTP:Cytidine), EC 2.7.1.48
   Cytidine + dCTP => CMP + dCDP + H+  (cytosol)
   Genes: Escherichia_coli_P12b__.RAST.CDS.2440

11. cytidine kinase (dUTP:Cytidine), EC 2.7.1.48
   Cytidine + dUTP => CMP + dUDP + H+  (cytosol)
   Genes: Escherichia_coli_P12b__.RAST.CDS.2440

12. cytidine kinase (dATP:Cytidine), EC 2.7.1.48
   Cytidine + dATP => CMP + dADP + H+  (cytosol)
   Genes: Escherichia_coli_P12b__.RAST.CDS.2440

13. cytidine kinase (dGTP:Cytidine), EC 2.7.1.48
   Cytidine + dGTP => CMP + dGDP + H+  (cytosol)
   Genes: Escherichia_coli_P12b__.RAST.CDS.2440

14. cytidine kinase (dTTP:Cytidine), EC 2.7.1.48
   Cytidine + dTTP => CMP + dTDP + H+  (cytosol)
   Genes: Escherichia_coli_P12b__.RAST.CDS.2440

15. uridine kinase (GTP:Uridine), EC 2.7.1.48
   GTP + Uridine => GDP + H+ + UMP  (cytosol)
   Genes: Escherichia_coli_P12b__.RAST.CDS.2440

16. uridine kinase (ITP:Uridine), EC 2.7.1.48
   ITP(3-) + Uridine => H+ + IDP(3-) + UMP  (cytosol)
   Genes: Escherichia_coli_P12b__.RAST.CDS.2440

17. uridine kinase (UTP:Uridine), EC 2.7.1.48
   Uridine + UTP => H+ + UDP + UMP  (cytosol)
   Genes: Escherichia_coli_P12b__.RAST.CDS.2440

18. uridine kinase (dCTP:Uridine), EC 2.7.1.48
   dCTP + Uridine => dCDP + H+ + UMP  (cytosol)
   Genes: Escherichia_coli_P12b__.RAST.CDS.2440

19. uridine kinase (dUTP:Uridine), EC 2.7.1.48
   dUTP + Uridine => dUDP + H+ + UMP  (cytosol)
   Genes: Escherichia_coli_P12b__.RAST.CDS.2440

20. uridine kinase (dATP:Uridine), EC 2.7.1.48
   dATP + Uridine => dADP + H+ + UMP  (cytosol)
   Genes: Escherichia_coli_P12b__.RAST.CDS.2440

21. uridine kinase (dGTP:Uridine), EC 2.7.1.48
   dGTP + Uridine => dGDP + H+ + UMP  (cytosol)
   Genes: Escherichia_coli_P12b__.RAST.CDS.2440

22. uridine kinase (dTTP:Uridine), EC 2.7.1.48
   dTTP + Uridine => dTDP + H+ + UMP  (cytosol)
   Genes: Escherichia_coli_P12b__.RAST.CDS.2440

23. yUMP synthetase, EC 4.2.1.70
   alpha-D-Ribose 5-phosphate + uracil <=> H2O + Pseudouridine 5-phosphate  (cytosol)
   Genes: (Escherichia_coli_P12b__.RAST.CDS.2706 and Escherichia_coli_P12b__.RAST.CDS.3706) or (Escherichia_coli_P12b__.RAST.CDS.2231 and Escherichia_coli_P12b__.RAST.CDS.2283 and Escherichia_coli_P12b__.RAST.CDS.2048 and Escherichia_coli_P12b__.RAST.CDS.2562 and Escherichia_coli_P12b__.RAST.CDS.56 and Escherichia_coli_P12b__.RAST.CDS.3027)

Genes: Escherichia_coli_P12b__.RAST.CDS.4877, Escherichia_coli_P12b__.RAST.CDS.4876, Escherichia_coli_P12b__.RAST.CDS.32, Escherichia_coli_P12b__.RAST.CDS.31, Escherichia_coli_P12b__.RAST.CDS.3240, Escherichia_coli_P12b__.RAST.CDS.1024, Escherichia_coli_P12b__.RAST.CDS.2309, Escherichia_coli_P12b__.RAST.CDS.2032, Escherichia_coli_P12b__.RAST.CDS.4241, Escherichia_coli_P12b__.RAST.CDS.2440, Escherichia_coli_P12b__.RAST.CDS.2706, Escherichia_coli_P12b__.RAST.CDS.3706, Escherichia_coli_P12b__.RAST.CDS.2231, Escherichia_coli_P12b__.RAST.CDS.2283, Escherichia_coli_P12b__.RAST.CDS.2048, Escherichia_coli_P12b__.RAST.CDS.2562, Escherichia_coli_P12b__.RAST.CDS.56, Escherichia_coli_P12b__.RAST.CDS.3027